One subsystem of Path2Models BMID000000142492, a genome-scale metabolic model of Mycobacterium smegmatis (strain ATCC 700084 / mc(2)155): 12 reactions and 8 genes.
The model assigns no subsystems; reactions are grouped by the KEGG pathway of their KEGG reaction, so a group may be only a fragment of its pathway. Arrows are two-way because the pipeline did not curate directions.

reaction | equation | compartment | EC | gene rule | PMID
ATP:FMN adenylyltransferase | H(+) + ATP + flavin mononucleotide <-> diphosphate(3-) + FAD | intracellular | 2.7.7.2 | MSMEI_2590 | -
GTP 7,8-8,9-dihydrolase (diphosphate-forming) | 3 H2O + GTP <-> 2 H(+) + diphosphate(3-) + formate + 2,5-diamino-4-hydroxy-6-(5-phosphonatoribosylamino)pyrimidine(3-) | intracellular | 3.5.4.25 | MSMEI_2995 | -
2,5-Diamino-6-hydroxy-4-(5-phosphoribosylamino)-pyrimidine 2-aminohydrolase | H(+) + H2O + 2,5-diamino-4-hydroxy-6-(5-phosphonatoribosylamino)pyrimidine(3-) <-> NH4(+) + 5-amino-6-(5-phospho-D-ribosylamino)uracil | intracellular | 3.5.4.26 | MSMEI_2991 | -
5-amino-6-(5-phosphoribitylamino)uracil:NADP+ 1'-oxidoreductase | H(+) + 5-amino-6-(5-phospho-D-ribosylamino)uracil + NADPH <-> 5-amino-6-(5-phospho-D-ribitylamino)uracil + NADP(+) | intracellular | 1.1.1.193 | MSMEI_2991 | -
FMNH2:NADP+ oxidoreductase | 2 H(+) + flavin mononucleotide + NADPH <-> FMNH2 + NADP(+) | intracellular | 1.5.1.-, 1.5.1.29, 1.5.1.38, 1.5.1.39 | MSMEI_2731 | -
R09083 | 5,6-dimethylbenzimidazole + H2O + D-erythrose 4-phosphate(2-) <-> FMNH2 + dioxygen | intracellular | 1.14.99.40 | MSMEI_5893 | -
FMNH2:NAD+ oxidoreductase | 2 H(+) + NADH(2-) + flavin mononucleotide <-> FMNH2 + NAD(+) | intracellular | 1.5.1.-, 1.5.1.29, 1.5.1.39, 1.5.1.41, 1.5.1.42 | MSMEI_2731 | -
D-ribulose 5-phosphate formate-lyase (L-3,4-dihydroxybutan-2-one 4-phosphate-forming) | H(+) + 1-deoxy-L-glycero-tetrulose 4-phosphate + formate <-> D-ribulose 5-phosphate(2-) | intracellular | 4.1.99.12 | MSMEI_2995 | -
ATP:riboflavin 5'-phosphotransferase | H(+) + flavin mononucleotide + ADP <-> riboflavin + ATP | intracellular | 2.7.1.26 | MSMEI_2590 | -
6,7-Dimethyl-8-(1-D-ribityl)lumazine:6,7-dimethyl-8-(1-D-ribityl)lumazine 2,3-butanediyltransferase | H(+) + riboflavin + 5-amino-6-(D-ribitylamino)uracil <-> H(+) + 2 6,7-dimethyl-8-(1-D-ribityl)lumazine | intracellular | 2.5.1.9 | MSMEI_2994 | -
5-amino-6-(D-ribitylamino)uracil butanedionetransferase | H(+) + 6,7-dimethyl-8-(1-D-ribityl)lumazine + 2 H2O + phosphate <-> H(+) + 1-deoxy-L-glycero-tetrulose 4-phosphate + 5-amino-6-(D-ribitylamino)uracil | intracellular | 2.5.1.78, 2.5.1.9 | MSMEI_2996 or MSMEI_6420 | -
CTP:riboflavin 5'-phosphotransferase | H(+) + CDP + flavin mononucleotide <-> riboflavin + CTP(3-) | intracellular | 2.7.1.161 | MSMEI_2590 | -

Genes: MSMEI_2995, MSMEI_2590, MSMEI_2991, MSMEI_2996, MSMEI_6420, MSMEI_2994, MSMEI_2731, MSMEI_5893

Subsystem: Riboflavin metabolism